Peptidoglycan biosynthesis - Brucella abortus bv. 9 C68
KEGG pathway babu00550
Organism: Brucella abortus bv. 9 C68 (Prokaryotes > Bacteria > Alphaproteobacteria > Brucella)
Genes are placed on KEGG's reference pathway by orthology. The organism may not use every step.
Class: Metabolism > Glycan biosynthesis and metabolism

[Reactions]
  UDP-N-acetyl-alpha-D-glucosamine => UDP-N-acetyl-3-(1-carboxyvinyl)-D-glucosamine. Phosphoenolpyruvate + UDP-N-acetyl-alpha-D-glucosamine <=> UDP-N-acetyl-3-(1-carboxyvinyl)-D-glucosamine + Orthophosphate (R00660, EC 2.5.1.7). Catalysed by UDP-N-acetylglucosamine 1-carboxyvinyltransferase: murA (DK53_297).
  UDP-N-acetyl-3-(1-carboxyvinyl)-D-glucosamine => UDP-N-acetylmuramate. UDP-N-acetylmuramate + NAD+ <=> UDP-N-acetyl-3-(1-carboxyvinyl)-D-glucosamine + NADH + H+ (R03191, EC 1.3.1.98). Catalysed by UDP-N-acetylmuramate dehydrogenase: murB (DK53_1396).
  UDP-N-acetylmuramate => UDP-N-acetylmuramoyl-L-alanine. ATP + UDP-N-acetylmuramate + L-Alanine <=> ADP + Orthophosphate + UDP-N-acetylmuramoyl-L-alanine (R03193, EC 6.3.2.8). Catalysed by UDP-N-acetylmuramate--alanine ligase: murC (DK53_1397).
  UDP-N-acetylmuramoyl-L-alanine => UDP-N-acetylmuramoyl-L-alanyl-D-glutamate. ATP + UDP-N-acetylmuramoyl-L-alanine + D-Glutamate <=> ADP + Orthophosphate + UDP-N-acetylmuramoyl-L-alanyl-D-glutamate (R02783, EC 6.3.2.9). Catalysed by UDP-N-acetylmuramoylalanine--D-glutamate ligase: murD (DK53_1400).
  UDP-N-acetylmuramoyl-L-alanyl-gamma-D-glutamyl-L-lysine + D-Alanyl-D-alanine => UDPMurNAc(oyl-L-Ala-D-gamma-Glu-L-Lys-D-Ala-D-Ala). ATP + UDP-N-acetylmuramoyl-L-alanyl-gamma-D-glutamyl-L-lysine + D-Alanyl-D-alanine <=> ADP + Orthophosphate + UDPMurNAc(oyl-L-Ala-D-gamma-Glu-L-Lys-D-Ala-D-Ala) (R04573, EC 6.3.2.10). Catalysed by UDP-N-acetylmuramoyl-tripeptide--D-alanyl-D-alanine ligase: murF (DK53_1402).
  UDPMurNAc(oyl-L-Ala-D-gamma-Glu-L-Lys-D-Ala-D-Ala) + di-trans,poly-cis-Undecaprenyl phosphate => MurAc(oyl-L-Ala-D-gamma-Glu-L-Lys-D-Ala-D-Ala)-diphospho-undecaprenol. UDPMurNAc(oyl-L-Ala-D-gamma-Glu-L-Lys-D-Ala-D-Ala) + di-trans,poly-cis-Undecaprenyl phosphate <=> UMP + MurAc(oyl-L-Ala-D-gamma-Glu-L-Lys-D-Ala-D-Ala)-diphospho-undecaprenol (R05629, EC 2.7.8.13). Catalysed by phospho-N-acetylmuramoyl-pentapeptide-transferase: mraY (DK53_1401).
  MurAc(oyl-L-Ala-D-gamma-Glu-L-Lys-D-Ala-D-Ala)-diphospho-undecaprenol => Undecaprenyl-diphospho-N-acetylmuramoyl-(N-acetylglucosamine)-L-alanyl-gamma-D-glutamyl-L-lysyl-D-alanyl-D-alanine. MurAc(oyl-L-Ala-D-gamma-Glu-L-Lys-D-Ala-D-Ala)-diphospho-undecaprenol + UDP-N-acetyl-alpha-D-glucosamine <=> Undecaprenyl-diphospho-N-acetylmuramoyl-(N-acetylglucosamine)-L-alanyl-gamma-D-glutamyl-L-lysyl-D-alanyl-D-alanine + UDP (R05662, EC 2.4.1.227). Catalysed by UDP-N-acetylglucosamine--N-acetylmuramyl-(pentapeptide) pyrophosphoryl-undecaprenol N-acetylglucosamine transferase: murG (DK53_1398).
  UDP-N-acetylmuramoyl-L-alanyl-D-glutamate => UDP-N-acetylmuramoyl-L-alanyl-gamma-D-glutamyl-meso-2,6-diaminopimelate. ATP + UDP-N-acetylmuramoyl-L-alanyl-D-glutamate + meso-2,6-Diaminoheptanedioate <=> ADP + Orthophosphate + UDP-N-acetylmuramoyl-L-alanyl-gamma-D-glutamyl-meso-2,6-diaminopimelate (R02788, EC 6.3.2.13). Catalysed by UDP-N-acetylmuramoyl-L-alanyl-D-glutamate--2,6-diaminopimelate ligase: murE (DK53_1403).
  UDP-N-acetylmuramoyl-L-alanyl-gamma-D-glutamyl-meso-2,6-diaminopimelate + D-Alanyl-D-alanine => UDP-N-acetylmuramoyl-L-alanyl-D-glutamyl-6-carboxy-L-lysyl-D-alanyl-D-alanine. ATP + UDP-N-acetylmuramoyl-L-alanyl-gamma-D-glutamyl-meso-2,6-diaminopimelate + D-Alanyl-D-alanine <=> ADP + Orthophosphate + UDP-N-acetylmuramoyl-L-alanyl-D-glutamyl-6-carboxy-L-lysyl-D-alanyl-D-alanine (R04617, EC 6.3.2.10). Catalysed by UDP-N-acetylmuramoyl-tripeptide--D-alanyl-D-alanine ligase: murF.
  UDP-N-acetylmuramoyl-L-alanyl-D-glutamyl-6-carboxy-L-lysyl-D-alanyl-D-alanine + di-trans,poly-cis-Undecaprenyl phosphate => Undecaprenyl-diphospho-N-acetylmuramoyl-L-alanyl-D-glutamyl-meso-2,6-diaminopimeloyl-D-alanyl-D-alanine. UDP-N-acetylmuramoyl-L-alanyl-D-glutamyl-6-carboxy-L-lysyl-D-alanyl-D-alanine + di-trans,poly-cis-Undecaprenyl phosphate <=> UMP + Undecaprenyl-diphospho-N-acetylmuramoyl-L-alanyl-D-glutamyl-meso-2,6-diaminopimeloyl-D-alanyl-D-alanine (R05630, EC 2.7.8.13). Catalysed by phospho-N-acetylmuramoyl-pentapeptide-transferase: mraY.
  Undecaprenyl-diphospho-N-acetylmuramoyl-L-alanyl-D-glutamyl-meso-2,6-diaminopimeloyl-D-alanyl-D-alanine => Undecaprenyl-diphospho-N-acetylmuramoyl-(N-acetylglucosamine)-L-alanyl-D-glutamyl-meso-2,6-diaminopimeloyl-D-alanyl-D-alanine. Undecaprenyl-diphospho-N-acetylmuramoyl-L-alanyl-D-glutamyl-meso-2,6-diaminopimeloyl-D-alanyl-D-alanine + UDP-N-acetyl-alpha-D-glucosamine <=> Undecaprenyl-diphospho-N-acetylmuramoyl-(N-acetylglucosamine)-L-alanyl-D-glutamyl-meso-2,6-diaminopimeloyl-D-alanyl-D-alanine + UDP (R05032, EC 2.4.1.227). Catalysed by UDP-N-acetylglucosamine--N-acetylmuramyl-(pentapeptide) pyrophosphoryl-undecaprenol N-acetylglucosamine transferase: murG.
  UDP-N-acetyl-3-(1-carboxyvinyl)-D-glucosamine => UDP-N-acetylmuramate. UDP-N-acetylmuramate + NADP+ <=> UDP-N-acetyl-3-(1-carboxyvinyl)-D-glucosamine + NADPH + H+ (R03192, EC 1.3.1.98). Catalysed by UDP-N-acetylmuramate dehydrogenase: murB.
  D-Alanine <=> D-Alanyl-D-alanine. ATP + 2 D-Alanine <=> ADP + Orthophosphate + D-Alanyl-D-alanine (R01150, EC 6.3.2.4). Catalysed by D-alanine-D-alanine ligase: ddlA (DK53_1251), DK53_1395.
  trans,trans-Farnesyl diphosphate => di-trans,poly-cis-Undecaprenyl diphosphate. trans,trans-Farnesyl diphosphate + 8 Isopentenyl diphosphate <=> di-trans,poly-cis-Undecaprenyl diphosphate + 8 Diphosphate (R06447, EC 2.5.1.31). Catalysed by undecaprenyl diphosphate synthase: uppS (DK53_1145).
  di-trans,poly-cis-Undecaprenyl diphosphate => di-trans,poly-cis-Undecaprenyl phosphate. di-trans,poly-cis-Undecaprenyl diphosphate + H2O <=> di-trans,poly-cis-Undecaprenyl phosphate + Orthophosphate (R05627, EC 3.6.1.27). Catalysed by undecaprenyl-diphosphatase: uppP (DK53_2199).

[Other genes on the map]
  mtgA (DK53_1712): monofunctional biosynthetic peptidoglycan transglycosylase [K03814; EC 2.4.99.28]
  DK53_599: penicillin-binding , 1A family protein [K05366; EC 2.4.99.28, 3.4.16.4]
  DK53_130: penicillin-binding , 1A family protein [K05366; EC 2.4.99.28, 3.4.16.4]
  DK53_907: penicillin-binding , 1A family protein [K05366; EC 2.4.99.28, 3.4.16.4]
  DK53_1404: penicillin binding transpeptidase domain protein [K03587; EC 3.4.16.4]
  DK53_981: D-alanyl-D-alanine carboxypeptidase family protein [K07258; EC 3.4.16.4]
